One subsystem of model_tgondii_dss (BioSystemsUM/merlinv4_paper), a genome-scale metabolic model of Toxoplasma gondii ME49: 8 reactions and 6 genes.

1. ATP + L-Selenomethionine + tRNA(Met) <=> AMP + Diphosphate + Selenomethionyl-tRNA(Met), EC 6.1.1.10
   L-Selenomethionine + ATP + tRNA(Met) <-> Diphosphate + AMP + Selenomethionyl-tRNA(Met)  (inside)
   Genes: TGME49_223140 or TGME49_286180 or TGME49_289300

2. ATP + Selenate <=> Diphosphate + Adenylylselenate, EC 2.7.7.4
   Selenate + ATP <-> Diphosphate + Adenylylselenate  (inside)
   Genes: TGME49_282230

3. Se-Methyl-L-selenocysteine + H2O <=> Pyruvate + Ammonia + Methaneselenol, EC 4.4.1.13, 4.4.1.1
   H2O + Se-Methyl-L-selenocysteine <-> Ammonia + Pyruvate + Methaneselenol  (inside)
   Genes: TGME49_312930

4. L-Selenomethionine + H2O <=> Methaneselenol + Ammonia + 2-Oxobutanoate, EC 4.4.1.11, 4.4.1.1
   H2O + L-Selenomethionine <-> 2-Oxobutanoate + Ammonia + Methaneselenol  (inside)
   Genes: TGME49_312930

5. 2 NADPH + 2 H+ + Methylselenic acid <=> 2 NADP+ + 2 H2O + Methaneselenol, EC 1.8.1.9
   Methylselenic acid + 2 H+ + 2 NADPH <-> 2 H2O + 2 NADP+ + Methaneselenol  (inside)
   Genes: TGME49_309730

6. Hydrogen selenide + 3 NADP+ + 3 H2O <=> Selenite + 3 NADPH + 5 H+, EC 1.8.1.9
   3 H2O + 3 NADP+ + Hydrogen selenide <-> 5 H+ + Selenite + 3 NADPH  (inside)
   Genes: TGME49_309730

7. Selenite + 4 Glutathione + 2 H+ <=> Selenodiglutathione + Glutathione disulfide + 3 H2O
   2 H+ + Selenite + 4 Glutathione <-> 3 H2O + Glutathione disulfide + Selenodiglutathione  (inside)

8. Selenodiglutathione + Glutathione <=> Glutathioselenol + Glutathione disulfide
   Selenodiglutathione + Glutathione <-> Glutathione disulfide + Glutathioselenol  (inside)

Subsystem: Selenocompound metabolism